Porphyrin and chlorophyll metabolism in Limosilactobacillus mucosae
Subsystem of Lactobacillus mucosae CRL573 (Tjmoutinho/Lactobacillus), a genome-scale metabolic model of Limosilactobacillus mucosae. It holds 19 reactions and 5 genes.
The model file names no subsystems; reactions are grouped by the subsystem or pathway that their identifiers have in BiGG, VMH, KEGG or MetaCyc, so a group may be only a fragment of its pathway.

1. precorrin-8X methylmutase, EC 5.4.1.2, 5.4.99.60
   2 H+ + Cobalt-precorrin 8 <-> Cobyrinate  (cytosol)
   Genes: 97478_._10_._peg_._2567

2. cobyrinate:L-glutamine amido-ligase (ADP-forming), EC 6.3.5.11
   2 H2O + 2 ATP + 2 L-Glutamine + Cobyrinate <-> 2 ADP + 2 Phosphate + 2 L-Glutamate + 2 H+ + Cob(II)yrinate diamide  (cytosol)
   Genes: 97478_._10_._peg_._2247

3. L-Glutamate:tRNA(Glu) ligase (AMP-forming), EC 6.1.1.17, 6.1.1.24
   ATP + L-Glutamate + tRNA-Glu -> PPi + AMP + H+ + L-Glutamyl-tRNA-Glu  (cytosol)
   Genes: 97478_._10_._peg_._2675

4. Precorrin 8X 11,12-methylmutase, EC 5.4.1.2, 5.4.99.61
   3 H+ + Precorrin 8 <-> Hydrogenobyrinate  (cytosol)
   Genes: 97478_._10_._peg_._2567

5. ATP:cobinamide Cobeta-adenosyltransferase, EC 2.5.1.17
   ATP + H+ + Cobinamide -> Triphosphate + Adenosyl cobinamide  (cytosol)

6. Adenosyl cobinamide kinase, EC 2.7.1.156
   ATP + Adenosyl cobinamide <-> ADP + H+ + Adenosyl cobinamide phosphate  (cytosol)
   Genes: 97478_._10_._peg_._2459

7. rxn04413, EC 2.7.1.156
   GTP + Adenosyl cobinamide <-> GDP + H+ + Adenosyl cobinamide phosphate  (cytosol)
   Genes: 97478_._10_._peg_._2459

8. Adenosyl cobinamide phosphate guanyltransferase, EC 2.7.7.62
   GTP + Adenosyl cobinamide phosphate -> PPi + H+ + Adenosylcobinamide-GDP  (cytosol)

9. Adenosylcobalamin 5'-phosphate synthase, EC 2.7.8.26
   alpha-Ribazole + Adenosylcobinamide-GDP -> H+ + GMP + Calomide  (cytosol)

10. Nicotinate-nucleotide:dimethylbenzimidazole phospho-D-ribosyltransferase, EC 2.4.2.21
   Nicotinate ribonucleotide + Dimethylbenzimidazole -> H+ + Niacin + alpha-Ribazole 5'-phosphate  (cytosol)

11. alpha-ribazole 5-phosphate phosphatase, EC 3.1.3.73
   H2O + alpha-Ribazole 5'-phosphate -> Phosphate + alpha-Ribazole  (cytosol)

12. Fe(II):oxygen oxidoreductase, EC 1.16.3.1
   2 H2O + 4 fe3 -> O2 + 4 H+ + 4 Fe2+  (cytosol)

13. protoheme ferro-lyase (protoporphyrin-forming), EC 4.99.1.1
   Protoporphyrin + Fe2+ <-> Heme + 2 H+  (cytosol)
   Genes: 97478_._10_._peg_._2353

14. S-Adenosyl-L-methionine:uroporphyrin-III C-methyltransferase, EC 4.99.1.4
   Sirohydrochlorin + Fe2+ -> 2 H+ + Siroheme  (cytosol)

15. Protoporphyrinogen-IX:oxygen oxidoreductase, EC 1.3.3.4
   6 H2O + 2 Protoporphyrin -> 3 O2 + 2 ProtoporphyrinogenIX  (cytosol)

16. Coproporphyrinogen:oxygen oxidoreductase(decarboxylating), EC 1.3.3.3
   2 H2O + 2 CO2 + ProtoporphyrinogenIX -> O2 + 2 H+ + CoproporphyrinogenIII  (cytosol)

17. Uroporphyrinogen-III carboxy-lyase, EC 4.1.1.37
   4 CO2 + CoproporphyrinogenIII -> 4 H+ + UroporphyrinogenIII  (cytosol)

18. S-Adenosyl-L-methionine:uroporphyrin-III C-methyltransferase, EC 2.1.1.107
   2 S-Adenosyl-L-methionine + UroporphyrinogenIII -> 2 S-Adenosyl-homocysteine + H+ + Precorrin 2  (cytosol)

19. S-Adenosyl-L-methionine:uroporphyrin-III C-methyltransferase, EC 1.3.1.76
   NAD + Precorrin 2 -> NADH + 2 H+ + Sirohydrochlorin  (cytosol)